Serinicoccus-marinus (paromita98/RECONSTRUCTION-OF-GENOME-SCALE-METABOLIC-MODEL): menaquinol-12 biosynthesis
Organism: Serinicoccus marinus
5 reactions and 1 gene.

reaction | equation | compartment | EC | gene rule | PMID
rxn04674 | S-Adenosyl-L-methionine + Demethylphylloquinone => H+ + S-Adenosyl-homocysteine + Vitamin K1 | cytosol | 2.1.1.163 | NZ_CP043808_1_2619404_2618721 | -
1,4-dihydroxy-2-naphthoate octaprenyltransferase | 1-4-Dihydroxy-2-naphthoate + Farnesylfarnesylgeraniol => PPi + CO2 + 2-Demethylmenaquinol 8 | cytosol | 2.5.1.74 | - | -
S-adenosylmethione:2-demthylmenaquinole methyltransferase (menaquinone 8) | S-Adenosyl-L-methionine + 2-Demethylmenaquinol 8 => H+ + S-Adenosyl-homocysteine + Menaquinol 8 | cytosol | 2.1.1.163 | NZ_CP043808_1_2619404_2618721 | -
1-4-dihydroxy-2-naphthoate-hexaprenyltransferase | 1-4-Dihydroxy-2-naphthoate + all-trans-Hexaprenyl diphosphate => PPi + CO2 + 2-[(2E,6E,10E,14E,18E)-3,7,11,15,19,23-hexamethyltetracosa-2,6,10,14,18,22-hexaen-1-yl]naphthalene-1,4-diol | cytosol | 2.5.1.74 | - | -
RXN-9220 | S-Adenosyl-L-methionine + 2-[(2E,6E,10E,14E,18E)-3,7,11,15,19,23-hexamethyltetracosa-2,6,10,14,18,22-hexaen-1-yl]naphthalene-1,4-diol => H+ + S-Adenosyl-homocysteine + Menaquinol6 | cytosol | 2.1.1.163 | NZ_CP043808_1_2619404_2618721 | -